One subsystem of AGORA2 Mycobacterium abscessus 5S 1215, a genome-scale metabolic model of Mycobacterium abscessus 5S 1215, version 2.01: 23 reactions and 28 genes.
Reactions are grouped by the subsystem they have in other AGORA2 strains.

reaction | equation | compartment | EC | gene rule | PMID
aconitase (half-reaction A, Citrate hydro-lyase) | Citrate <=> cis-Aconitate + H2O | cytoplasm | 4.2.1.3 | HJ84_RS03140 and HJ84_RS03140 | -
aconitase (half-reaction B, Isocitrate hydro-lyase) | cis-Aconitate + H2O <=> Isocitrate | cytoplasm | 4.2.1.3 | HJ84_RS03140 and HJ84_RS03140 | -
Isocitrate Dehydrogenase (NADP) | Isocitrate + NADP+ => 2-Oxoglutarate + CO2 + NADPH | cytoplasm | 1.1.1.42 | 1001734.3.3022_10.peg or 1001734.3.3022_10.peg | -
2-oxoglutarate synthase (rev) | CO2 + Reduced ferredoxin + Succinyl-CoA <=> 2-Oxoglutarate + CoA + Oxidized ferredoxin + H+ | cytoplasm | 1.2.7.3 | 1001734.3.1430_15.peg or 1001734.3.1431_14.peg | -
2-oxoglutarate dehydrogenase | 2-Oxoglutarate + H+ + Thiamine diphosphate => 3-Carboxy-1-hydroxypropyl-ThPP + CO2 | cytoplasm | 1.2.4.2 | 1001734.3.1651_11.peg | -
3-Carboxy-1-hydroxypropyl-ThPP:lipoamide | 3-Carboxy-1-hydroxypropyl-ThPP + lipoamide <=> S-Succinyldihydrolipoamide + Thiamine diphosphate | cytoplasm | 1.2.4.2 | 1001734.3.1651_11.peg | -
Isocitrate lyase | Isocitrate => glyoxylate + Succinate | cytoplasm | 4.1.3.1 | 1001734.3.3431_41.peg | -
succinate dehydrogenase | FAD + Succinate => FADH2 + Fumarate | cytoplasm | - | HJ84_RS10705 or HJ84_RS10700 or (unknown gene and (HJ84_RS10695 or HJ84_RS07200) and (HJ84_RS10690 or HJ84_RS07195)) | -
fumarate reductase | Fumarate + Menaquinol 8 => Menaquinone 8 + Succinate | cytoplasm | 1.3.99.1 | 1001734.3.3012_22.peg or 1001734.3.3013_23.peg or 1001734.3.3734_22.peg or 1001734.3.3735_23.peg | -
Malate dehydrogenase (menaquinone 8 as acceptor) | L-malate + Menaquinone 8 => Menaquinol 8 + Oxaloacetate | cytoplasm | 1.1.5.4 | 1001734.3.2410_40.peg or 1001734.3.4524_40.peg | -
Oxaloacetate synthase, reversible | Citrate + CoA + H+ <=> Acetyl-CoA + H2O + Oxaloacetate | cytoplasm | 2.3.3.1, 2.3.3.3, 4.1.3.7 | 1001734.3.5055.peg or 1001734.3.5067.peg | -
phosphoenolpyruvate carboxykinase | ATP + Oxaloacetate <=> ADP + CO2 + Phosphoenolpyruvate | cytoplasm | 4.1.1.49 | - | -
succinate dehydrogenase (irreversible) (menaquinone8) | Menaquinone 8 + Succinate => Fumarate + Menaquinol 8 | cytoplasm | - | 1001734.3.3010_29.peg or 1001734.3.3011_33.peg | -
fumarate reductase | 2-Demethylmenaquinol 8 + Fumarate => 2-Demethylmenaquinone 8 + Succinate | cytoplasm | 1.3.99.1 | 1001734.3.3012_22.peg or 1001734.3.3013_23.peg or 1001734.3.3734_22.peg or 1001734.3.3735_23.peg | -
succinate dehydrogenase (irreversible) | Ubiquinone-8 + Succinate => Fumarate + Ubiquinol-8 | cytoplasm | 1.3.5.2 | 1001734.3.3010_29.peg or 1001734.3.3011_33.peg | -
fumarate reductase | Fumarate + Ubiquinol-8 => Ubiquinone-8 + Succinate | cytoplasm | 1.3.99.1 | - | -
succinyl-CoA synthetase (ADP-forming) | ATP + CoA + Succinate <=> ADP + phosphate + Succinyl-CoA | cytoplasm | 6.2.1.5 | 1001734.3.1974_20.peg or 1001734.3.1975_21.peg | -
succinyl-CoA:enzyme N6-(dihydrolipoyl)lysine S-succinyltransferase, irreversible | dihydrolipoamide + Succinyl-CoA => S-Succinyldihydrolipoamide + CoA | cytoplasm | - | 1001734.3.1651_11.peg | -
Fumarase | Fumarate + H2O <=> L-malate | cytoplasm | 4.2.1.2 | 1001734.3.1787_36.peg | -
(S)-Malate:FAD oxidoreductase, irreversible | FAD + L-malate => FADH2 + Oxaloacetate | cytoplasm | - | HJ84_RS03375 or HJ84_RS13610 | -
Malate dehydrogenase (ubiquinone 8 as acceptor) | L-malate + Ubiquinone-8 => Oxaloacetate + Ubiquinol-8 | cytoplasm | 1.1.5.4 | 1001734.3.2410_40.peg or 1001734.3.4524_40.peg | -
malic enzyme (NAD) | L-malate + NAD+ => CO2 + NADH + Pyruvate | cytoplasm | 1.1.1.38 | HJ84_RS17165 | -
succinate dehyrdogenase | FADH2 + Ubiquinone-8 <=> FAD + Ubiquinol-8 | cytoplasm | 1.3.99.1 | ((HJ84_RS10695 or HJ84_RS07200) and (HJ84_RS10690 or HJ84_RS07195)) or HJ84_RS10705 or HJ84_RS10700 | -

Subsystem: Citric acid cycle